A KEGG organism pathway
Organism: Pseudomonas fakonensis (Prokaryotes > Bacteria > other Gammaproteobacteria > Pseudomonas)
Genes are placed on KEGG's reference pathway by orthology. The organism may not use every step.

Reaction sequence 1
(1) D-Fructose 6-phosphate => D-Glucosamine 6-phosphate. L-Glutamine + D-Fructose 6-phosphate <=> L-Glutamate + D-Glucosamine 6-phosphate (R00768, EC 2.6.1.16). Catalysed by glutamine---fructose-6-phosphate transaminase (isomerizing): glmS (KSS94_27055).
(2) D-Glucosamine 6-phosphate => alpha-D-Glucosamine 1-phosphate. alpha-D-Glucosamine 1-phosphate <=> D-Glucosamine 6-phosphate (R02060, EC 5.4.2.10). Catalysed by phosphoglucosamine mutase: glmM (KSS94_03740).
(3) alpha-D-Glucosamine 1-phosphate => N-Acetyl-alpha-D-glucosamine 1-phosphate. Acetyl-CoA + alpha-D-Glucosamine 1-phosphate <=> CoA + N-Acetyl-alpha-D-glucosamine 1-phosphate (R05332, EC 2.3.1.157). Catalysed by bifunctional UDP-N-acetylglucosamine pyrophosphorylase / glucosamine-1-phosphate N-acetyltransferase: glmU (KSS94_27065).
(4) N-Acetyl-alpha-D-glucosamine 1-phosphate => UDP-N-acetyl-alpha-D-glucosamine. UTP + N-Acetyl-alpha-D-glucosamine 1-phosphate <=> Diphosphate + UDP-N-acetyl-alpha-D-glucosamine (R00416, EC 2.7.7.23). Catalysed by bifunctional UDP-N-acetylglucosamine pyrophosphorylase / glucosamine-1-phosphate N-acetyltransferase: glmU.
(5) UDP-N-acetyl-alpha-D-glucosamine => UDP-N-acetyl-3-(1-carboxyvinyl)-D-glucosamine. Phosphoenolpyruvate + UDP-N-acetyl-alpha-D-glucosamine <=> UDP-N-acetyl-3-(1-carboxyvinyl)-D-glucosamine + Orthophosphate (R00660, EC 2.5.1.7). Catalysed by UDP-N-acetylglucosamine 1-carboxyvinyltransferase: murA (KSS94_21880).
(6) UDP-N-acetyl-3-(1-carboxyvinyl)-D-glucosamine => UDP-N-acetylmuramate. UDP-N-acetylmuramate + NAD+ <=> UDP-N-acetyl-3-(1-carboxyvinyl)-D-glucosamine + NADH + H+ (R03191, EC 1.3.1.98). Catalysed by UDP-N-acetylmuramate dehydrogenase: murB (KSS94_07735). Alternatively: UDP-N-acetylmuramate + NADP+ <=> UDP-N-acetyl-3-(1-carboxyvinyl)-D-glucosamine + NADPH + H+ (R03192, EC 1.3.1.98). Catalysed by UDP-N-acetylmuramate dehydrogenase: murB.

Reaction sequence 2
(1) D-Ribulose 5-phosphate => D-Arabinose 5-phosphate. D-Arabinose 5-phosphate <=> D-Ribulose 5-phosphate (R01530, EC 5.3.1.13). Catalysed by arabinose-5-phosphate isomerase: KSS94_21915.
(2) D-Arabinose 5-phosphate => 3-Deoxy-D-manno-octulosonate 8-phosphate. 3-Deoxy-D-manno-octulosonate 8-phosphate + Orthophosphate <=> Phosphoenolpyruvate + D-Arabinose 5-phosphate + H2O (R03254, EC 2.5.1.55). Catalysed by 2-dehydro-3-deoxyphosphooctonate aldolase (KDO 8-P synthase): kdsA (KSS94_20865).
(3) 3-Deoxy-D-manno-octulosonate 8-phosphate => 3-Deoxy-D-manno-octulosonate. 3-Deoxy-D-manno-octulosonate 8-phosphate + H2O <=> 3-Deoxy-D-manno-octulosonate + Orthophosphate (R03350, EC 3.1.3.45). Catalysed by 3-deoxy-D-manno-octulosonate 8-phosphate phosphatase (KDO 8-P phosphatase): KSS94_21920.
(4) 3-Deoxy-D-manno-octulosonate => CMP-3-deoxy-D-manno-octulosonate. CTP + 3-Deoxy-D-manno-octulosonate <=> Diphosphate + CMP-3-deoxy-D-manno-octulosonate (R03351, EC 2.7.7.38). Catalysed by 3-deoxy-manno-octulosonate cytidylyltransferase (CMP-KDO synthetase): kdsB (KSS94_07725).

Reaction sequence 3
(1) D-Glucose 1-phosphate => dTDP-glucose. dTTP + D-Glucose 1-phosphate <=> Diphosphate + dTDP-glucose (R02328, EC 2.7.7.24). Catalysed by glucose-1-phosphate thymidylyltransferase: rfbA (KSS94_25605).
(2) dTDP-glucose => dTDP-4-oxo-6-deoxy-D-glucose. dTDP-glucose <=> dTDP-4-oxo-6-deoxy-D-glucose + H2O (R06513, EC 4.2.1.46). Catalysed by dTDP-glucose 4,6-dehydratase: rfbB (KSS94_25600).
(3) dTDP-4-oxo-6-deoxy-D-glucose <=> dTDP-4-dehydro-beta-L-rhamnose (R06514, EC 5.1.3.13). Catalysed by dTDP-4-dehydrorhamnose 3,5-epimerase: KSS94_19280, rfbC (KSS94_25610).
(4) dTDP-4-dehydro-beta-L-rhamnose => dTDP-L-rhamnose. dTDP-L-rhamnose + NADP+ <=> dTDP-4-dehydro-beta-L-rhamnose + NADPH + H+ (R02777, EC 1.1.1.133). Catalysed by dTDP-4-dehydrorhamnose reductase: KSS94_02820, rfbD (KSS94_25615).

Reaction sequence 4
(1) UDP-N-acetyl-alpha-D-glucosamine => UDP-2-acetamido-2,6-dideoxy-beta-L-arabino-hexos-4-ulose. UDP-N-acetyl-alpha-D-glucosamine <=> UDP-2-acetamido-2,6-dideoxy-beta-L-arabino-hexos-4-ulose + H2O (R09697, EC 4.2.1.115). Catalysed by UDP-N-acetylglucosamine 4,6-dehydratase: KSS94_07155.
(2) UDP-2-acetamido-2,6-dideoxy-beta-L-arabino-hexos-4-ulose <=> UDP-2-acetamido-2,6-dideoxy-beta-L-lyxo-4-hexulose (R12553, EC 1.1.1.367). Catalysed by UDP-2-acetamido-2,6-beta-L-arabino-hexul-4-ose reductase: KSS94_07160.
(3) UDP-2-acetamido-2,6-dideoxy-beta-L-lyxo-4-hexulose => UDP-2-acetamido-2,6-dideoxy-beta-L-talose. UDP-2-acetamido-2,6-dideoxy-beta-L-lyxo-4-hexulose + NADPH + H+ <=> UDP-2-acetamido-2,6-dideoxy-beta-L-talose + NADP+ (R12552, EC 1.1.1.367). Catalysed by UDP-2-acetamido-2,6-beta-L-arabino-hexul-4-ose reductase: KSS94_07160.
(4) UDP-2-acetamido-2,6-dideoxy-beta-L-talose <=> UDP-N-acetyl-beta-L-fucosamine (R10676, EC 5.1.3.28). Catalysed by UDP-N-acetyl-L-fucosamine synthase: wecB (KSS94_07165).

Reaction sequence 5
(1) 1,6-Anhydro-N-acetyl-beta-muramate => N-Acetylmuramic acid 6-phosphate. ATP + 1,6-Anhydro-N-acetyl-beta-muramate + H2O <=> ADP + N-Acetylmuramic acid 6-phosphate (R12755, EC 2.7.1.170). Catalysed by anhydro-N-acetylmuramic acid kinase: KSS94_02460.
(2) N-Acetylmuramic acid 6-phosphate => N-Acetylmuramate. N-Acetylmuramic acid 6-phosphate + H2O <=> N-Acetylmuramate + Orthophosphate (R11785, EC 3.1.3.105). Catalysed by N-acetyl-D-muramate 6-phosphate phosphatase: mupP (KSS94_07060).
(3) N-Acetylmuramate => N-Acetylmuramic acid alpha-1-phosphate. N-Acetylmuramate + ATP <=> N-Acetylmuramic acid alpha-1-phosphate + ADP (R11024, EC 2.7.1.221). Catalysed by N-acetylmuramate 1-kinase: KSS94_02320.
(4) N-Acetylmuramic acid alpha-1-phosphate => UDP-N-acetylmuramate. N-Acetylmuramic acid alpha-1-phosphate + UTP <=> UDP-N-acetylmuramate + Diphosphate (R11025, EC 2.7.7.99). Catalysed by N-acetyl-alpha-D-muramate 1-phosphate uridylyltransferase: KSS94_02325.

Reaction sequence 6
(1) alpha-D-Glucose => alpha-D-Glucose 6-phosphate. ATP + alpha-D-Glucose <=> ADP + alpha-D-Glucose 6-phosphate (R01786, EC 2.7.1.2). Catalysed by glucokinase: KSS94_21675.
(2) alpha-D-Glucose 6-phosphate => D-Glucose 1-phosphate. D-Glucose 1-phosphate <=> alpha-D-Glucose 6-phosphate (R00959, EC 5.4.2.2). Catalysed by phosphoglucomutase: pgm (KSS94_12705); phosphomannomutase / phosphoglucomutase: KSS94_26515.
(3) D-Glucose 1-phosphate => UDP-glucose. UTP + D-Glucose 1-phosphate <=> Diphosphate + UDP-glucose (R00289, EC 2.7.7.9). Catalysed by UTP--glucose-1-phosphate uridylyltransferase: galU (KSS94_17370).

Reaction sequence 7
(1) D-Fructose 6-phosphate <=> D-Mannose 6-phosphate. D-Mannose 6-phosphate <=> D-Fructose 6-phosphate (R00772, EC 5.3.1.8). Catalysed by mannose-1-phosphate guanylyltransferase / mannose-6-phosphate isomerase: KSS94_04560.
(2) D-Mannose 6-phosphate <=> D-Mannose 1-phosphate (R01818, EC 5.4.2.8). Catalysed by phosphomannomutase / phosphoglucomutase: KSS94_26515.
(3) D-Mannose 1-phosphate => GDP-mannose. GTP + D-Mannose 1-phosphate <=> Diphosphate + GDP-mannose (R00885, EC 2.7.7.13). Catalysed by mannose-1-phosphate guanylyltransferase / mannose-6-phosphate isomerase: KSS94_04560.

Reaction sequence 8 (genes listed for only part of it)
(1) Sedoheptulose 7-phosphate <=> D-glycero-beta-D-manno-Heptose 7-phosphate (R05645, EC 5.3.1.28). Catalysed by D-sedoheptulose 7-phosphate isomerase: KSS94_04825.
(2) D-glycero-beta-D-manno-Heptose 7-phosphate => D-glycero-beta-D-manno-Heptose 1,7-bisphosphate. ATP + D-glycero-beta-D-manno-Heptose 7-phosphate <=> ADP + D-glycero-beta-D-manno-Heptose 1,7-bisphosphate (R05646, EC 2.7.1.167). Catalysed by D-beta-D-heptose 7-phosphate kinase / D-beta-D-heptose 1-phosphate adenosyltransferase: hldE (KSS94_24460).
(3) D-glycero-beta-D-manno-Heptose 1,7-bisphosphate => D-glycero-beta-D-manno-Heptose 1-phosphate. D-glycero-beta-D-manno-Heptose 1,7-bisphosphate + H2O <=> D-glycero-beta-D-manno-Heptose 1-phosphate + Orthophosphate (R05647, EC 3.1.3.82). Catalysed by D-glycero-D-manno-heptose 1,7-bisphosphate phosphatase: gmhB (KSS94_00065).
(4) D-glycero-beta-D-manno-Heptose 1-phosphate => ADP-D-glycero-beta-D-manno-heptose. ATP + D-glycero-beta-D-manno-Heptose 1-phosphate <=> Diphosphate + ADP-D-glycero-beta-D-manno-heptose (R05644, EC 2.7.7.70). Catalysed by D-beta-D-heptose 7-phosphate kinase / D-beta-D-heptose 1-phosphate adenosyltransferase: hldE.
(5) ADP-D-glycero-beta-D-manno-heptose => ADP-L-glycero-beta-D-manno-heptose. Reaction R05176. No gene is listed for this step.

Reaction sequence 9 (genes listed for only part of it)
(1) D-Glucose 1-phosphate => CDP-glucose. CTP + D-Glucose 1-phosphate <=> Diphosphate + CDP-glucose (R00956, EC 2.7.7.33). Catalysed by glucose-1-phosphate cytidylyltransferase: rfbF (KSS94_19290).
(2) CDP-glucose => CDP-4-dehydro-6-deoxy-D-glucose. CDP-glucose <=> CDP-4-dehydro-6-deoxy-D-glucose + H2O (R02426, EC 4.2.1.45). Catalysed by CDP-glucose 4,6-dehydratase: rfbG (KSS94_19285).
(3) CDP-4-dehydro-6-deoxy-D-glucose => CDP-4-dehydro-3,6-dideoxy-D-glucose. CDP-4-dehydro-3,6-dideoxy-D-glucose + NAD+ + H2O <=> CDP-4-dehydro-6-deoxy-D-glucose + NADH + H+ (R03391, EC 1.17.1.1). Catalysed by CDP-4-dehydro-6-deoxyglucose reductase, E3: KSS94_00870. Alternatively: CDP-4-dehydro-3,6-dideoxy-D-glucose + NADP+ + H2O <=> CDP-4-dehydro-6-deoxy-D-glucose + NADPH + H+ (R03392, EC 1.17.1.1). Catalysed by CDP-4-dehydro-6-deoxyglucose reductase, E3: KSS94_00870.
(4) CDP-4-dehydro-3,6-dideoxy-D-glucose => CDP-abequose. Reaction R08711. No gene is listed for this step.

Reaction sequence 10 (genes listed for only part of it)
(1) Sedoheptulose 7-phosphate <=> D-glycero-alpha-D-manno-Heptose 7-phosphate (R09769, EC 5.3.1.28). Catalysed by D-sedoheptulose 7-phosphate isomerase: KSS94_04825.
(2) D-glycero-alpha-D-manno-Heptose 7-phosphate => D-glycero-alpha-D-manno-Heptose 1,7-bisphosphate. Reaction R09770. No gene is listed for this step.
(3) D-glycero-alpha-D-manno-Heptose 1,7-bisphosphate => D-glycero-alpha-D-manno-Heptose 1-phosphate. D-glycero-alpha-D-manno-Heptose 1,7-bisphosphate + H2O <=> D-glycero-alpha-D-manno-Heptose 1-phosphate + Orthophosphate (R09771, EC 3.1.3.83). Catalysed by D-glycero-D-manno-heptose 1,7-bisphosphate phosphatase: gmhB.
(4) D-glycero-alpha-D-manno-Heptose 1-phosphate => GDP-D-glycero-alpha-D-manno-heptose. Reaction R09772. No gene is listed for this step.

Further reactions
* UDP-N-acetyl-alpha-D-glucosamine => UDP-2-acetamido-4-dehydro-2,6-dideoxyglucose. UDP-N-acetyl-alpha-D-glucosamine <=> UDP-2-acetamido-4-dehydro-2,6-dideoxyglucose + H2O (R10266, EC 4.2.1.135). Catalysed by UDP-N-acetylglucosamine 4,6-dehydratase: KSS94_07195.
* Pseudaminic acid => CMP-pseudaminic acid. Pseudaminic acid + CTP <=> CMP-pseudaminic acid + Diphosphate (R09843, EC 2.7.7.81). Catalysed by pseudaminic acid cytidylyltransferase: pseF (KSS94_07240).
* dTDP-4-oxo-6-deoxy-D-glucose => dTDP-4-amino-4,6-dideoxy-D-galactose. dTDP-4-amino-4,6-dideoxy-D-galactose + 2-Oxoglutarate <=> dTDP-4-oxo-6-deoxy-D-glucose + L-Glutamate (R04438, EC 2.6.1.59). Catalysed by dTDP-4-amino-4,6-dideoxygalactose transaminase: rffA (KSS94_07135).
* UDP-glucose => UDP-glucuronate. UDP-glucose + H2O + 2 NAD+ <=> UDP-glucuronate + 2 NADH + 2 H+ (R00286, EC 1.1.1.22). Catalysed by UDPglucose 6-dehydrogenase: KSS94_17375.
* UDP-N-acetyl-alpha-D-glucosamine <=> UDP-N-acetyl-D-mannosamine (R00420, EC 5.1.3.14). Catalysed by UDP-N-acetylglucosamine 2-epimerase (non-hydrolysing): wecB (KSS94_00720), wecB (KSS94_13425).
* UDP-glucose <=> UDP-alpha-D-galactose (R00291, EC 5.1.3.2). Catalysed by UDP-glucose 4-epimerase: KSS94_02825, galE (KSS94_13555).
* GDP-mannose => GDP-D-mannuronate. GDP-mannose + H2O + 2 NAD+ <=> GDP-D-mannuronate + 2 NADH + 2 H+ (R00880, EC 1.1.1.132). Catalysed by GDP-mannose 6-dehydrogenase: KSS94_04615.
* alpha-D-Glucose 6-phosphate <=> D-Fructose 6-phosphate (R13199, EC 5.3.1.9). Catalysed by glucose-6-phosphate isomerase: pgi (KSS94_03835).
* N-Acetyl-D-glucosamine => N-Acetyl-alpha-D-glucosamine 1-phosphate. N-Acetyl-D-glucosamine + ATP <=> N-Acetyl-alpha-D-glucosamine 1-phosphate + ADP (R08968, EC 2.7.1.162, 2.7.1.-). Catalysed by N-acetylmuramate 1-kinase: KSS94_02320.
* D-Fructose => D-Fructose 6-phosphate. ATP + D-Fructose <=> ADP + D-Fructose 6-phosphate (R00760, EC 2.7.1.4). Catalysed by fructokinase: KSS94_17130.

This pathway is Biosynthesis of nucleotide sugars - Pseudomonas fakonensis.
KEGG pathway pfak01250
Class: Pathway map

Modules complete in this genome
* CMP-KDO biosynthesis, ribulose-5P => CMP-KDO (M00063)
* UDP-Glc biosynthesis, Glc => UDP-Glc (M00549)
* dTDP-L-Rha biosynthesis, Glc-1P => dTDP-L-Rha (M00793)
* UDP-L-FucNAc biosynthesis, UDP-GlcNAc => UDP-L-FucNAc (M00923)
* UDP-GlcNAc biosynthesis, prokaryotes, Fru-6P => UDP-GlcNAc (M00909)
* UDP-MurNAc biosynthesis, Fru-6P => UDP-MurNAc (M00995)
* UDP-MurNAc biosynthesis, anhMurNAc => UDP-MurNAc (M00996)
* GDP-Man biosynthesis, Fru-6P => GDP-Man (M01000)
